Lactobacillus acidophilus strain L-55 (Tjmoutinho/Lactobacillus): Fructose and mannose metabolism
Organism: Lactobacillus acidophilus
6 reactions and 6 genes.
The model file names no subsystems; reactions are grouped by the subsystem or pathway that their identifiers have in BiGG, VMH, KEGG or MetaCyc, so a group may be only a fragment of its pathway.

reaction | equation | compartment | EC | gene rule | PMID
ATP:6-deoxy-L-galactose 1-phosphotransferase | ATP + L-Fucose ⇌ ADP + H+ + L-Fucose 1-phosphate | cytosol | 2.7.1.52 | 1579__SBML_DOT8SBML_DOT__peg_._1571 | -
ATP:D-fructose 1-phosphotransferase | ATP + D-Fructose ⇌ ADP + H+ + D-fructose-1-phosphate | cytosol | 2.7.1.3 | 1579__SBML_DOT8SBML_DOT__peg_._1466 | -
ATP:D-fructose-1-phosphate 6-phosphotransferase | ATP + D-fructose-1-phosphate ⇌ ADP + H+ + D-fructose-1,6-bisphosphate | cytosol | 2.7.1.56 | 1579__SBML_DOT8SBML_DOT__peg_._1571 or 1579__SBML_DOT8SBML_DOT__peg_._1270 | -
D-Fructose 1-phosphate D-glyceraldehyde-3-phosphate-lyase | D-fructose-1-phosphate ⇌ Glycerone-phosphate + D-Glyceraldehyde | cytosol | 4.1.2.13 | 1579__SBML_DOT8SBML_DOT__peg_._1805 | -
L-Rhamnulose-1-phosphate lactaldehyde-lyase | L-Rhamnulose 1-phosphate ⇌ Glycerone-phosphate + L-Lactaldehyde | cytosol | 4.1.2.19 | 1579__SBML_DOT8SBML_DOT__peg_._145 | -
ATP:D-glyceraldehyde 3-phosphotransferase | ATP + D-Glyceraldehyde ⇌ ADP + H+ + Glyceraldehyde3-phosphate | cytosol | 2.7.1.28 | 1579__SBML_DOT8SBML_DOT__peg_._262 | -

Genes: 1579__SBML_DOT8SBML_DOT__peg_._262, 1579__SBML_DOT8SBML_DOT__peg_._1571, 1579__SBML_DOT8SBML_DOT__peg_._1270, 1579__SBML_DOT8SBML_DOT__peg_._1466, 1579__SBML_DOT8SBML_DOT__peg_._1805, 1579__SBML_DOT8SBML_DOT__peg_._145